Cardiolipin Biosynthesis CL(i-14:0/i-15:0/i-22:0/a-21:0)[rac] (PW539123)

Organism: Mus musculus
Category: Metabolic
Propagated by homology from PW450606

Reactions among these elements:
1. Dihydroxyacetone phosphate + NADH => Glycerol 3-phosphate + NAD; catalyst: Glycerol-3-phosphate dehydrogenase [NAD(+)], cytoplasmic (Gpd1)
2. Isotetradecanoyl-CoA + Glycerol 3-phosphate => Coenzyme A + LysoPA(i-14:0/0:0); catalyst: Glycerol-3-phosphate acyltransferase
3. LysoPA(i-14:0/0:0) + Isopentadecanoyl-CoA => PA(i-14:0/i-15:0) + Coenzyme A; catalyst: 1-Acyl-sn-glycerol-3-phosphate acyltransferase epsilon
4. Cytidine triphosphate + PA(i-14:0/i-15:0) => Pyrophosphate + CDP-DG(i-14:0/i-15:0); catalyst: Phosphatidate cytidylyltransferase 2
5. CDP-DG(i-14:0/i-15:0) + Glycerol 3-phosphate => PGP(i-14:0/i-15:0) + Cytidine monophosphate; catalyst: CDP-diacylglycerol--glycerol-3-phosphate 3-phosphatidyltransferase, mitochondrial

Proteins:
Glycerol-3-phosphate dehydrogenase [NAD(+)], cytoplasmic (Gpd1, P13707); Glycerol-3-phosphate dehydrogenase [NAD(+)], cytoplasmic (Gpd1, Q5DTS5); 1-Acyl-sn-glycerol-3-phosphate acyltransferase epsilon (Agpat5, Q9D1E8); 1-acyl-sn-glycerol-3-phosphate acyltransferase epsilon (Agpat5, Q8CGN6); Phosphatidate cytidylyltransferase 2 (Cds2, Q99L43); Phosphatidate cytidylyltransferase 2 (Cds2, Q6NSU1); CDP-diacylglycerol--glycerol-3-phosphate 3-phosphatidyltransferase, mitochondrial (Pgs1, Q8BHF7); CDP-diacylglycerol--glycerol-3-phosphate 3-phosphatidyltransferase, mitochondrial (Pgs1, Q8R4R7); Phosphatidylglycerophosphatase and protein-tyrosine phosphatase 1 (Ptpmt1, Q66GT5); Phosphatidylglycerophosphatase and protein-tyrosine phosphatase 1 (Ptpmt1, Q9D622); Glycerol-3-phosphate acyltransferase; Cardiolipin synthase

Genes in the diagram:
Gpam, Crls1

Metabolites:
CDP-DG(i-14:0/i-15:0); CDP-DG(i-22:0/a-21:0); Coenzyme A; Cytidine monophosphate; Cytidine triphosphate; Dihydroxyacetone phosphate; Glycerol 3-phosphate; Hydrogen Ion; Isopentadecanoyl-CoA; Isotetradecanoyl-CoA; LysoPA(i-14:0/0:0); NAD; NADH; PA(i-14:0/i-15:0); PG(16:0/16:0); PGP(i-14:0/i-15:0); Phosphate; Pyrophosphate; Water

Summary:
Cardiolipin (CL) is an important component of the inner mitochondrial membrane where it constitutes about 20% of the total lipid composition. It is essential for the optimal function of numerous enzymes that are involved in mitochondrial energy metabolism (Wikipedia). Cardiolipin biosynthesis occurs mainly in the mitochondria, but there also exists an alternative synthesis route for CDP-diacylglycerol that takes place in the endoplasmic reticulum. This second route may supplement this pathway. All membrane-localized enzymes are coloured dark green in the image. First, dihydroxyacetone phosphate (or glycerone phosphate) from glycolysis is used by the cytosolic enzyme glycerol-3-phosphate dehydrogenase [NAD(+)] to synthesize sn-glycerol 3-phosphate. Second, the mitochondrial outer membrane enzyme glycerol-3-phosphate acyltransferase esterifies an acyl-group to the sn-1 position of sn-glycerol 3-phosphate to form 1-acyl-sn-glycerol 3-phosphate (lysophosphatidic acid or LPA). Third, the enzyme 1-acyl-sn-glycerol-3-phosphate acyltransferase converts LPA into phosphatidic acid (PA or 1,2-diacyl-sn-glycerol 3-phosphate) by esterifying an acyl-group to the sn-2 position of the glycerol backbone. PA is then transferred to the inner mitochondrial membrane to continue cardiolipin synthesis. Fourth, magnesium-dependent phosphatidate cytidylyltransferase catalyzes the conversion of PA into CDP-diacylglycerol. Fifth, CDP-diacylglycerol--glycerol-3-phosphate 3-phosphatidyltransferase synthesizes phosphatidylglycerophosphate (PGP). Sixth, phosphatidylglycerophosphatase and protein-tyrosine phosphatase dephosphorylates PGP to form phosphatidylglycerol (PG). Last, cardiolipin synthase catalyzes the synthesis of cardiolipin by transferring a phosphatidyl group from a second CDP-diacylglycerol to PG. It requires a divalent metal cation cofactor.